Lysine metabolism in Staphylococcus aureus subsp aureus WBG10049
Subsystem of AGORA2 Staphylococcus aureus subsp aureus WBG10049, a genome-scale metabolic model of Staphylococcus aureus subsp aureus WBG10049, version 2.01. It holds 7 reactions and 8 genes.

- L-Aspartate 4-semialdehyde + Pyruvate <=> 4-hydroxy-tetrahydrodipicolinate + H2O + H+ in the cytosol. 4-hydroxy-tetrahydrodipicolinate synthase, encoded by 585160.3.875.peg.
- 4-hydroxy-tetrahydrodipicolinate + H+ + NADH <=> H2O + NAD+ + 2,3,4,5-Tetrahydrodipicolinate in the cytosol. 4-hydroxy-tetrahydrodipicolinate reductase, encoded by 585160.3.876.peg.
- L-glutamate + H2O + H+ + 2,3,4,5-Tetrahydrodipicolinate => LL-2,6-Diaminoheptanedioate + 2-Oxoglutarate in the cytosol. L,L-diaminopimelate aminotransferase (irreversible), encoded by 585160.3.877.peg.
- LL-2,6-Diaminoheptanedioate <=> meso-2,6-Diaminoheptanedioate in the cytosol. diaminopimelate epimerase (EC 5.1.1.7), encoded by SAXG_RS10740.
- meso-2,6-Diaminoheptanedioate + H+ => CO2 + L-lysine in the cytosol. diaminopimelate decarboxylase (EC 4.1.1.20), encoded by 585160.3.1217_21.peg.
- 2-Oxoglutarate + N6-Acetyl-LL-2,6-diaminoheptanedioate <=> N Acetyl L 2 amino 6 oxopimelate + L-glutamate in the cytosol. Acetyl-L,L-diaminopimelate aminotransferase (EC 2.6.1.-), encoded by 585160.3.73.peg or 585160.3.878.peg.
- H2O + N6-Acetyl-LL-2,6-diaminoheptanedioate => LL-2,6-Diaminoheptanedioate + Acetate in the cytosol. N-acetyl-L,L-diaminopimelate deacetylase irreversible, encoded by 585160.3.879_18.peg.